Lactobacillus plantarum strain RI-140 (Tjmoutinho/Lactobacillus): Retinol metabolism
Organism: Lactiplantibacillus plantarum
4 reactions and 6 genes.
The model file names no subsystems; reactions are grouped by the subsystem or pathway that their identifiers have in BiGG, VMH, KEGG or MetaCyc, so a group may be only a fragment of its pathway.

- Palmitoyl-CoA + Retinol <=> CoA + Retinol palmitate in the cytosol. Palmitoyl-CoA:retinol O-acyltransferase (EC 2.3.1.76), encoded by 1590_._369_._peg_._1988.
- Retinol + Acyl-CoA <=> CoA + H+ + Retinyl ester in the cytosol. Acyl-CoA:retinol O-acyltransferase (EC 2.3.1.76), encoded by 1590_._369_._peg_._1988.
- NAD + Retinol <=> NADH + H+ + Retinal in the cytosol. Retinol:NAD+ oxidoreductase (EC 1.1.1.1, 1.1.1.105), encoded by 1590_._369_._peg_._1830 or 1590_._369_._peg_._1951 or 1590_._369_._peg_._259 or 1590_._369_._peg_._3103 or 1590_._369_._peg_._3309.
- Palmitoyl-CoA + 11-cis-Retinol <=> CoA + 11-cis-Retinyl palmitate in the cytosol. Palmitoyl-CoA:retinol O-acyltransferase (EC 2.3.1.76), encoded by 1590_._369_._peg_._1988.

Genes: 1590_._369_._peg_._1988, 1590_._369_._peg_._1830, 1590_._369_._peg_._1951, 1590_._369_._peg_._259, 1590_._369_._peg_._3103, 1590_._369_._peg_._3309